# Metabolic pathways - Terrabacter sp. C0L_2 (part 5 of 7)
KEGG pathway ted01100
Organism: Terrabacter sp. C0L_2 (Prokaryotes > Bacteria > Actinomycetota > Terrabacter)
The steps and any description are KEGG's general ones. This genome's genes are matched to them by orthology.

Further reactions
* 2-Oxo-3-hydroxy-4-phosphobutanoate <=> O-Phospho-4-hydroxy-L-threonine. O-Phospho-4-hydroxy-L-threonine + 2-Oxoglutarate <=> 2-Oxo-3-hydroxy-4-phosphobutanoate + L-Glutamate (R05085, EC 2.6.1.52). Catalysed by phosphoserine aminotransferase: serC.
* Pyridoxine phosphate <=> Pyridoxal phosphate. Pyridoxine phosphate + Oxygen <=> Hydrogen peroxide + Pyridoxal phosphate (R00278, EC 1.4.3.5). Catalysed by pyridoxamine 5'-phosphate oxidase: pdxH (U5C87_09595).
* Thiamin monophosphate <=> Thiamine. Thiamin monophosphate + H2O <=> Thiamine + Orthophosphate (R02135, EC 3.1.3.100). Catalysed by ribosome biogenesis GTPase / thiamine phosphate phosphatase: rsgA (U5C87_20400).
* 2-trans,6-trans-Farnesal <=> Farnesoic acid. 2-trans,6-trans-Farnesal + NAD+ + H2O <=> Farnesoic acid + NADH + H+ (R08146, EC 1.2.1.3). Catalysed by aldehyde dehydrogenase (NAD+): U5C87_11225, U5C87_18165.
* 3-Ureidopropionate <=> beta-Alanine. 3-Ureidopropionate + H2O <=> beta-Alanine + CO2 + Ammonia (R00905, EC 3.5.1.6). Catalysed by beta-ureidopropionase / N-carbamoyl-L-amino-acid hydrolase: U5C87_01600.
* (R)-3-Ureidoisobutyrate <=> (R)-3-Amino-2-methylpropanoate. (R)-3-Ureidoisobutyrate + H2O <=> (R)-3-Amino-2-methylpropanoate + CO2 + Ammonia (R04666, EC 3.5.1.6). Catalysed by beta-ureidopropionase / N-carbamoyl-L-amino-acid hydrolase: U5C87_01600.
* L-Threonine <=> 2-Oxobutanoate. L-Threonine <=> 2-Oxobutanoate + Ammonia (R00996, EC 4.3.1.19). Catalysed by threonine dehydratase: U5C87_05850.
* Ammonia <=> L-Glutamine. ATP + L-Glutamate + Ammonia <=> ADP + Orthophosphate + L-Glutamine (R00253, EC 6.3.1.2). Catalysed by glutamine synthetase: glnA (U5C87_16825), U5C87_16855, U5C87_19445.
* Very-long-chain acyl-CoA <=> Very-long-chain alpha-carboxyacyl-CoA. ATP + Very-long-chain acyl-CoA + HCO3- <=> ADP + Orthophosphate + Very-long-chain alpha-carboxyacyl-CoA (R13256, EC 6.4.1.-). Catalysed by acetyl-CoA/propionyl-CoA/long-chain acyl-CoA carboxylase, biotin carboxylase, biotin carboxyl carrier protein: U5C87_11265; propionyl-CoA/long-chain acyl-CoA carboxylase carboxyl transferase subunit: U5C87_11345; acyl-CoA carboxylase epsilon subunit: U5C87_11340.
* (2R)-O-Phospho-3-sulfolactate <=> (2R)-3-Sulfolactate. (2R)-O-Phospho-3-sulfolactate + H2O <=> (2R)-3-Sulfolactate + Orthophosphate (R05789, EC 3.1.3.71). Catalysed by 2-phosphosulfolactate phosphatase: U5C87_01415.
* (2R)-3-Sulfolactate <=> 3-Sulfopyruvate. (2R)-3-Sulfolactate + NAD+ <=> 3-Sulfopyruvate + NADH + H+ (R07136, EC 1.1.1.37). Catalysed by malate dehydrogenase: U5C87_10790.
* Propanoyl-CoA <=> Propenoyl-CoA. Propanoyl-CoA + Oxygen <=> Propenoyl-CoA + Hydrogen peroxide (R12356, EC 1.3.3.6). Catalysed by acyl-CoA oxidase: U5C87_15180.
* 3-Oxopropanoate <=> Acetyl-CoA. 3-Oxopropanoate + CoA + NAD+ <=> Acetyl-CoA + CO2 + NADH + H+ (R00705, EC 1.2.1.18, 1.2.1.27). Catalysed by malonate-semialdehyde dehydrogenase (acetylating) / methylmalonate-semialdehyde dehydrogenase: U5C87_14525.
* 3-Oxopropanoate <=> Acetyl-CoA. 3-Oxopropanoate + CoA + NADP+ <=> Acetyl-CoA + CO2 + NADPH + H+ (R00706, EC 1.2.1.18). Catalysed by malonate-semialdehyde dehydrogenase (acetylating) / methylmalonate-semialdehyde dehydrogenase: U5C87_14525.
* O-Phospho-L-homoserine <=> L-Threonine. O-Phospho-L-homoserine + H2O <=> L-Threonine + Orthophosphate (R01466, EC 4.2.3.1). Catalysed by threonine synthase: thrC (U5C87_20025).
* Acetoacetate <=> (R)-3-Hydroxybutanoate. (R)-3-Hydroxybutanoate + NAD+ <=> Acetoacetate + NADH + H+ (R01361, EC 1.1.1.30). Catalysed by 3-hydroxybutyrate dehydrogenase: U5C87_16195.
* dTDP-3-methyl-4-oxo-2,6-dideoxy-D-glucose <=> dTDP-3-methyl-4-oxo-2,6-dideoxy-L-allose (R08934, EC 5.1.3.-). Catalysed by 5-epimerase: rfbC (U5C87_10905).
* dTDP-4-oxo-2,6-dideoxy-D-allose <=> dTDP-4-oxo-2,6-dideoxy-L-mannose (R06433, EC 5.1.3.-). Catalysed by 5-epimerase: rfbC.
* dTDP-3-N,N-dimethylamino-2,3,6-trideoxy-4-keto-D-glucose <=> dTDP-3-N,N-dimethylamino-4-oxo-2,3,6-trideoxy-L-allose (R11046, EC 5.1.3.-). Catalysed by 5-epimerase: rfbC.
* 3-Aminopropanal <=> beta-Alanine. 3-Aminopropanal + NAD+ + H2O <=> beta-Alanine + NADH + H+ (R00904, EC 1.2.1.3). Catalysed by aldehyde dehydrogenase (NAD+): U5C87_11225, U5C87_18165.
* 8-Amino-7-(carboxyamino)nonanoate <=> Dethiobiotin. 8-Amino-7-(carboxyamino)nonanoate + ATP <=> Dethiobiotin + ADP + Orthophosphate (R12934, EC 6.3.3.3). Catalysed by dethiobiotin synthetase: bioD.
* L-Glutamate + L-Cysteine <=> gamma-L-Glutamyl-L-cysteine. ATP + L-Glutamate + L-Cysteine <=> ADP + Orthophosphate + gamma-L-Glutamyl-L-cysteine (R00894, EC 6.3.2.2). Catalysed by glutamate---cysteine ligase / carboxylate-amine ligase: U5C87_07735.
* L-Histidine <=> Hercynine. L-Histidine + 3 S-Adenosyl-L-methionine + H+ <=> Hercynine + 3 S-Adenosyl-L-homocysteine (R01169, EC 2.1.1.44). Catalysed by L-histidine Nalpha-methyltransferase: egtD (U5C87_07655).
* Decaprenol phosphate + UDP-N-acetyl-D-glucosamine <=> GlcNAc-pyrophosphoryldecaprenol. UDP-N-acetyl-D-glucosamine + Decaprenol phosphate <=> UMP + GlcNAc-pyrophosphoryldecaprenol (R12075, EC 2.7.8.35). Catalysed by UDP-GlcNAc:undecaprenyl-phosphate/decaprenyl-phosphate GlcNAc-1-phosphate transferase: U5C87_19965.
* 1D-myo-Inositol 3-phosphate <=> myo-Inositol. 1D-myo-Inositol 3-phosphate + H2O <=> myo-Inositol + Orthophosphate (R01187, EC 3.1.3.25). Catalysed by myo-inositol-1(or 4)-monophosphatase: U5C87_16350.
* N4-Acetylaminobutanal <=> 4-Acetamidobutanoate. N4-Acetylaminobutanal + NAD+ + H2O <=> 4-Acetamidobutanoate + NADH + H+ (R05050, EC 1.2.1.3). Catalysed by aldehyde dehydrogenase (NAD+): U5C87_11225, U5C87_18165.
* 1-Acyl-sn-glycerol 3-phosphate <=> Phosphatidate. Phosphatidate + CoA <=> 1-Acyl-sn-glycerol 3-phosphate + Acyl-CoA (R02241, EC 2.3.1.51). Catalysed by 1-acyl-sn-glycerol-3-phosphate acyltransferase: U5C87_07675, U5C87_14975, U5C87_16540.
* 1,2-Diacyl-sn-glycerol <=> Triacylglycerol. Triacylglycerol + CoA <=> 1,2-Diacyl-sn-glycerol + Acyl-CoA (R02251, EC 2.3.1.20). Catalysed by wax synthase / diacylglycerol O-acyltransferase: U5C87_10575, U5C87_12665, U5C87_14265, U5C87_20160.
* 2,5-Dioxopentanoate <=> 2-Oxoglutarate. 2,5-Dioxopentanoate + NADP+ + H2O <=> 2-Oxoglutarate + NADPH + H+ (R00264, EC 1.2.1.3). Catalysed by aldehyde dehydrogenase (NAD+): U5C87_11225, U5C87_18165.
* Prephenate <=> 3-(4-Hydroxyphenyl)pyruvate. Prephenate + NAD+ <=> 3-(4-Hydroxyphenyl)pyruvate + CO2 + NADH + H+ (R01728, EC 1.3.1.12). Catalysed by prephenate dehydrogenase: U5C87_14985.
* L-Ornithine <=> D-Ornithine (R00672, EC 5.1.1.10). Catalysed by amino-acid racemase: U5C87_11210.
* L-Arogenate <=> L-Phenylalanine. L-Arogenate <=> L-Phenylalanine + H2O + CO2 (R00691, EC 4.2.1.51). Catalysed by prephenate dehydratase: pheA.
* L-Glutamate 5-semialdehyde <=> L-Glutamate. L-Glutamate 5-semialdehyde + NADP+ + H2O <=> L-Glutamate + NADPH + H+ (R13148, EC 1.2.1.88). Catalysed by 1-pyrroline-5-carboxylate dehydrogenase: pruA (U5C87_20125).
* Sphingosine 1-phosphate <=> Ethanolamine phosphate. Sphingosine 1-phosphate <=> Ethanolamine phosphate + Hexadecenal (R06516, EC 4.1.2.27). Catalysed by sphinganine-1-phosphate aldolase: U5C87_02035.
* Betaine aldehyde <=> Betaine. Betaine aldehyde + NAD+ + H2O <=> Betaine + NADH + 2 H+ (R02565, EC 1.2.1.8). Catalysed by betaine-aldehyde dehydrogenase: U5C87_18870.
* Betaine aldehyde <=> Betaine. Betaine aldehyde + NADP+ + H2O <=> Betaine + NADPH + 2 H+ (R02566, EC 1.2.1.8). Catalysed by betaine-aldehyde dehydrogenase: U5C87_18870.
* Hexadecanoic acid <=> Palmitoyl-CoA. ATP + Hexadecanoic acid + CoA <=> AMP + Palmitoyl-CoA + Diphosphate (R01280, EC 6.2.1.3). Catalysed by long-chain-fatty-acid---CoA ligase: U5C87_10530, U5C87_16570, U5C87_18615, U5C87_19650.
* Ubiquinone + NADH + H+ => Ubiquinol + NAD+. Ubiquinone + NADH + H+ + 4 H+ <=> Ubiquinol + NAD+ + 4 H+ (R11945, EC 7.1.1.2). Catalysed by NADH-quinone oxidoreductase subunit A: U5C87_09235, U5C87_09360; NADH-quinone oxidoreductase subunit B: U5C87_09240, U5C87_09365; NADH-quinone oxidoreductase subunit C: U5C87_09245, U5C87_09370; NADH-quinone oxidoreductase subunit D: U5C87_08765, U5C87_09250; NADH-quinone oxidoreductase subunit E: nuoE (U5C87_09255); NADH-quinone oxidoreductase subunit F: nuoF (U5C87_09260); NADH-quinone oxidoreductase subunit G: U5C87_09265; NADH-quinone oxidoreductase subunit H: nuoH (U5C87_09270), nuoH (U5C87_09375); NADH-quinone oxidoreductase subunit I: nuoI (U5C87_09275), U5C87_09380; NADH-quinone oxidoreductase subunit J: U5C87_09280, U5C87_09385; NADH-quinone oxidoreductase subunit K: nuoK (U5C87_09285), nuoK (U5C87_09390); NADH-quinone oxidoreductase subunit L: nuoL (U5C87_09290), U5C87_09395; NADH-quinone oxidoreductase subunit M: U5C87_09295, U5C87_09400; NADH-quinone oxidoreductase subunit N: nuoN (U5C87_09300), U5C87_09405.
* D-Ribose 5-phosphate <=> 5-Phospho-alpha-D-ribose 1-diphosphate. ATP + D-Ribose 5-phosphate <=> AMP + 5-Phospho-alpha-D-ribose 1-diphosphate (R01049, EC 2.7.6.1). Catalysed by ribose-phosphate pyrophosphokinase: U5C87_09940, U5C87_14565.
* D-Ribose 5-phosphate + D-Glyceraldehyde 3-phosphate + L-Glutamine <=> Pyridoxal phosphate. D-Ribose 5-phosphate + D-Glyceraldehyde 3-phosphate + L-Glutamine <=> Pyridoxal phosphate + L-Glutamate + 3 H2O + Orthophosphate (R10089, EC 4.3.3.6). Catalysed by pyridoxal 5'-phosphate synthase pdxS subunit: pdxS (U5C87_15105); pyridoxal 5'-phosphate synthase pdxT subunit: pdxT (U5C87_15095).
* 2-Oxoadipate <=> Glutaryl-CoA. 2-Oxoadipate + CoA + NAD+ <=> Glutaryl-CoA + CO2 + NADH + H+ (R01933, EC 1.2.1.-). Catalysed by dihydrolipoyl dehydrogenase: lpdA.
* Malonyl-[acyl-carrier protein] + Hexadecanoyl-[acp] <=> 3-Oxostearoyl-[acp]. Hexadecanoyl-[acp] + Malonyl-[acyl-carrier protein] <=> 3-Oxostearoyl-[acp] + Acyl-carrier protein + CO2 (R07762, EC 2.3.1.179). Catalysed by 3-oxoacyl-[acyl-carrier-protein] synthase II: fabF.
* 3-Oxostearoyl-[acp] <=> (3R)-3-Hydroxyoctadecanoyl-[acyl-carrier protein]. 3-Oxostearoyl-[acp] + NADPH + H+ <=> (3R)-3-Hydroxyoctadecanoyl-[acyl-carrier protein] + NADP+ (R07763, EC 1.1.1.100). Catalysed by 3-oxoacyl-[acyl-carrier protein] reductase: fabG, U5C87_15165, U5C87_18930, U5C87_19695.
* Octanoic acid <=> [Lipoyl-carrier protein E2]-N6-octanoyl-L-lysine. ATP + Octanoic acid + Lipoyl-carrier protein E2 <=> [Lipoyl-carrier protein E2]-N6-octanoyl-L-lysine + AMP + Diphosphate (R12429, EC 6.3.1.20). Catalysed by lipoate---protein ligase: U5C87_13850.
* Retinol <=> Retinal. Retinol + NAD+ <=> Retinal + NADH + H+ (R02124, EC 1.1.1.1). Catalysed by alcohol dehydrogenase, propanol-preferring: U5C87_01560, U5C87_05590.
* CoA <=> Acyl-carrier protein. CoA + Apo-[acyl-carrier protein] <=> Adenosine 3',5'-bisphosphate + Acyl-carrier protein (R01625, EC 2.7.8.7, 2.7.8.-). Catalysed by holo-[acyl-carrier protein] synthase: U5C87_10305; 4'-phosphopantetheinyl transferase: U5C87_22035.
* Acetoacetyl-CoA <=> Acetoacetate. Succinyl-CoA + Acetoacetate <=> Succinate + Acetoacetyl-CoA (R00410, EC 2.8.3.5). Catalysed by 3-oxoacid CoA-transferase subunit A: U5C87_11580; 3-oxoacid CoA-transferase subunit B: U5C87_11575.
* Acetoacetyl-CoA <=> (S)-3-Hydroxybutanoyl-CoA. (S)-3-Hydroxybutanoyl-CoA + NADP+ <=> Acetoacetyl-CoA + NADPH + H+ (R01976, EC 1.1.1.157). Catalysed by 3-hydroxybutyryl-CoA dehydrogenase: U5C87_07005, U5C87_19850.
* Butanoyl-CoA <=> Crotonoyl-CoA. Butanoyl-CoA + NADP+ <=> Crotonoyl-CoA + NADPH + H+ (R09738, EC 1.3.1.86). Catalysed by crotonyl-CoA reductase: ccrA (U5C87_19820).
* 3-Oxopropanoate <=> beta-Alanine. beta-Alanine + 2-Oxoglutarate <=> 3-Oxopropanoate + L-Glutamate (R00908, EC 2.6.1.19, 2.6.1.55). Catalysed by 4-aminobutyrate aminotransferase / (S)-3-amino-2-methylpropionate transaminase / 5-aminovalerate transaminase: gabT; taurine---2-oxoglutarate transaminase: U5C87_14530.
* Propanoyl-CoA <=> Propanoyl phosphate. Propanoyl-CoA + Orthophosphate <=> Propanoyl phosphate + CoA (R00921, EC 2.3.1.8). Catalysed by phosphate acetyltransferase: pta.
* Propanoyl-CoA <=> 2-Methylacetoacetyl-CoA. Propanoyl-CoA + Acetyl-CoA <=> CoA + 2-Methylacetoacetyl-CoA (R00927, EC 2.3.1.16). Catalysed by acetyl-CoA acyltransferase: U5C87_15455.
* Propanoyl-CoA <=> Enzyme N6-(S-propyldihydrolipoyl)lysine. Propanoyl-CoA + Enzyme N6-(dihydrolipoyl)lysine <=> CoA + Enzyme N6-(S-propyldihydrolipoyl)lysine (R10998, EC 2.3.1.168). Catalysed by 2-oxoisovalerate dehydrogenase E2 component (dihydrolipoyl transacylase): U5C87_07110.
* 2,5-Dichloro-4-oxohex-2-enedioate <=> 2,5-Dichloro-carboxymethylenebut-2-en-4-olide. 2,5-Dichloro-carboxymethylenebut-2-en-4-olide + H2O <=> 2,5-Dichloro-4-oxohex-2-enedioate (R06835, EC 3.1.1.45). Catalysed by carboxymethylenebutenolidase: U5C87_01365.
* L-Glutamate <=> L-Glutamine. L-Glutamine + H2O <=> L-Glutamate + Ammonia (R00256, EC 3.5.1.2, 6.3.5.5). Catalysed by glutaminase: glsA (U5C87_21830); carbamoyl-phosphate synthase large subunit: carB; carbamoyl-phosphate synthase small subunit: carA; phosphoribosylformylglycinamidine synthase subunit PurQ / glutaminase: purQ.
* L-Glutamate <=> D-Glutamate (R00260, EC 5.1.1.3). Catalysed by glutamate racemase: U5C87_11785.
* 2-Oxoglutarate <=> L-Glutamate. 2 L-Glutamate + NADP+ <=> L-Glutamine + 2-Oxoglutarate + NADPH + H+ (R00114, EC 1.4.1.13). Catalysed by glutamate synthase (NADPH) large chain: gltB; glutamate synthase (NADPH) small chain: U5C87_13730.
* L-Glutamate <=> (S)-1-Pyrroline-5-carboxylate. (S)-1-Pyrroline-5-carboxylate + NAD+ + 2 H2O <=> L-Glutamate + NADH + H+ (R00707, EC 1.2.1.88). Catalysed by 1-pyrroline-5-carboxylate dehydrogenase: pruA.
* 2-Oxoglutarate <=> L-Glutamate. L-Glutamate + NAD+ + H2O <=> 2-Oxoglutarate + Ammonia + NADH + H+ (R00243, EC 1.4.1.2). Catalysed by glutamate dehydrogenase: U5C87_20105.
* (4R)-4-Hydroxy-2-oxoglutarate <=> L-erythro-4-Hydroxyglutamate. L-erythro-4-Hydroxyglutamate + 2-Oxoglutarate <=> (4R)-4-Hydroxy-2-oxoglutarate + L-Glutamate (R05052, EC 2.6.1.1). Catalysed by aspartate aminotransferase: U5C87_07685.
* L-erythro-4-Hydroxyglutamate <=> L-1-Pyrroline-3-hydroxy-5-carboxylate. L-1-Pyrroline-3-hydroxy-5-carboxylate + NAD+ + 2 H2O <=> L-erythro-4-Hydroxyglutamate + NADH + H+ (R04444, EC 1.2.1.88). Catalysed by 1-pyrroline-5-carboxylate dehydrogenase: pruA.
* L-erythro-4-Hydroxyglutamate <=> L-1-Pyrroline-3-hydroxy-5-carboxylate. L-1-Pyrroline-3-hydroxy-5-carboxylate + NADP+ + 2 H2O <=> L-erythro-4-Hydroxyglutamate + NADPH + H+ (R04445, EC 1.2.1.88). Catalysed by 1-pyrroline-5-carboxylate dehydrogenase: pruA.
* L-erythro-4-Hydroxyglutamate <=> L-4-Hydroxyglutamate semialdehyde. L-erythro-4-Hydroxyglutamate + NADH + H+ <=> L-4-Hydroxyglutamate semialdehyde + NAD+ + H2O (R05051, EC 1.2.1.88). Catalysed by 1-pyrroline-5-carboxylate dehydrogenase: pruA.
* Glyoxylate <=> Glycolate. Glycolate + Acceptor <=> Glyoxylate + Reduced acceptor (R00476, EC 1.1.99.14). Catalysed by glycolate dehydrogenase FAD-linked subunit: U5C87_21520.
* L-Serine + Glyoxylate <=> Glycine + Hydroxypyruvate. L-Serine + Pyruvate <=> Hydroxypyruvate + L-Alanine (R00585, EC 2.6.1.51). Catalysed by alanine-glyoxylate transaminase / serine-glyoxylate transaminase / serine-pyruvate transaminase: U5C87_21525.
* Pyridoxine <=> Pyridoxine phosphate. ATP + Pyridoxine <=> ADP + Pyridoxine phosphate (R01909, EC 2.7.1.35). Catalysed by pyridoxine kinase: pdxY (U5C87_05825).
* Glycine <=> L-2-Amino-3-oxobutanoic acid. Acetyl-CoA + Glycine <=> CoA + L-2-Amino-3-oxobutanoic acid (R00371, EC 2.3.1.29). Catalysed by glycine C-acetyltransferase: U5C87_01930.
* Glycine <=> L-Threonine. L-Threonine <=> Glycine + Acetaldehyde (R00751, EC 4.1.2.48). Catalysed by threonine aldolase: U5C87_04380.
* L-Threonine <=> L-2-Amino-3-oxobutanoic acid. L-Threonine + NAD+ <=> L-2-Amino-3-oxobutanoic acid + NADH + H+ (R01465, EC 1.1.1.103). Catalysed by threonine 3-dehydrogenase: tdh (U5C87_01970).
* Ammonia <=> Carbamoyl phosphate. ATP + Ammonia + HCO3- <=> ADP + Carbamoyl phosphate + H2O (R00150, EC 2.7.2.2). Catalysed by carbamate kinase: arcC (U5C87_10650).
* (S)-Lactate <=> Acetate. (S)-Lactate + Oxygen <=> Acetate + CO2 + H2O (R00319, EC 1.13.12.4). Catalysed by lactate 2-monooxygenase: U5C87_09000.
* Acetate <=> Acetyl adenylate. ATP + Acetate <=> Diphosphate + Acetyl adenylate (R00316, EC 6.2.1.1). Catalysed by acetyl-CoA synthetase: U5C87_01680, U5C87_01890, acs.
* Acetyl adenylate <=> Acetyl-CoA. Acetyl adenylate + CoA <=> AMP + Acetyl-CoA (R00236, EC 6.2.1.1). Catalysed by acetyl-CoA synthetase: U5C87_01680, U5C87_01890, acs.
* Acetaldehyde <=> Acetate. Acetaldehyde + NAD+ + H2O <=> Acetate + NADH + H+ (R00710, EC 1.2.1.3). Catalysed by aldehyde dehydrogenase (NAD+): U5C87_11225, U5C87_18165.
* Acetaldehyde <=> Acetate. Acetaldehyde + NADP+ + H2O <=> Acetate + NADPH + H+ (R00711, EC 1.2.1.-). Catalysed by aldehyde dehydrogenase: U5C87_07340.
* Acetyl phosphate <=> Acetate. Acetyl phosphate + H2O <=> Acetate + Orthophosphate (R00317, EC 3.6.1.7). Catalysed by acylphosphatase: U5C87_19155.
* Pyruvate <=> (S)-Lactate. (S)-Lactate + NAD+ <=> Pyruvate + NADH + H+ (R00703, EC 1.1.1.27). Catalysed by L-lactate dehydrogenase: U5C87_01440.
* Pyruvate <=> L-Cysteine. L-Cysteine + H2O <=> Hydrogen sulfide + Pyruvate + Ammonia (R00782, EC 4.4.1.13). Catalysed by cysteine-S-conjugate beta-lyase: U5C87_12840.
* L-Cystine <=> Thiocysteine. L-Cystine + H2O <=> Pyruvate + Ammonia + Thiocysteine (R02408, EC 4.4.1.13). Catalysed by cysteine-S-conjugate beta-lyase: U5C87_12840.
* L-Cysteate <=> 3-Sulfopyruvate. L-Cysteate + 2-Oxoglutarate <=> 3-Sulfopyruvate + L-Glutamate (R02433, EC 2.6.1.1). Catalysed by aspartate aminotransferase: U5C87_07685.
* D-Alanine <=> D-Alanyl-D-alanine. ATP + 2 D-Alanine <=> ADP + Orthophosphate + D-Alanyl-D-alanine (R01150, EC 6.3.2.4). Catalysed by D-alanine-D-alanine ligase: U5C87_19270.
* Pyruvate <=> Mercaptopyruvate. Mercaptopyruvate + Thioredoxin <=> Hydrogen sulfide + Pyruvate + Thioredoxin disulfide (R03105, EC 2.8.1.2). Catalysed by thiosulfate/3-mercaptopyruvate sulfurtransferase: U5C87_11295, U5C87_18000.
* L-Cysteine <=> D-Cysteine (R00903, EC 5.1.1.10). Catalysed by amino-acid racemase: U5C87_11210.
* Pyruvate <=> Acetate. Pyruvate + Ubiquinone + H2O <=> Acetate + Ubiquinol + CO2 (R03145, EC 1.2.5.1). Catalysed by pyruvate dehydrogenase (quinone): U5C87_03175.
* 3-Sulfinylpyruvate <=> 3-Sulfino-L-alanine. 3-Sulfino-L-alanine + 2-Oxoglutarate <=> 3-Sulfinylpyruvate + L-Glutamate (R02619, EC 2.6.1.1). Catalysed by aspartate aminotransferase: U5C87_07685.
* L-Cysteine + [Enzyme]-cysteine <=> [Enzyme]-S-sulfanylcysteine. [Enzyme]-cysteine + L-Cysteine <=> [Enzyme]-S-sulfanylcysteine + L-Alanine (R07460, EC 2.8.1.7). Catalysed by cysteine desulfurase: U5C87_16650, U5C87_19675.
* Taurine <=> Sulfoacetaldehyde. Taurine + 2-Oxoglutarate <=> Sulfoacetaldehyde + L-Glutamate (R01684, EC 2.6.1.55). Catalysed by taurine---2-oxoglutarate transaminase: U5C87_14530.
* Mercaptopyruvate <=> L-Cysteine. L-Cysteine + 2-Oxoglutarate <=> Mercaptopyruvate + Glutamate (R00896, EC 2.6.1.1). Catalysed by aspartate aminotransferase: U5C87_07685.
* Phosphoenolpyruvate <=> Pyruvate. Nucleoside triphosphate + Pyruvate <=> NDP + Phosphoenolpyruvate (R02320, EC 2.7.1.40). Catalysed by pyruvate kinase: pyk.
* Phosphoenolpyruvate <=> Enolpyruvoyl-2-diphospho-5'-guanosine. Phosphoenolpyruvate + GTP <=> Enolpyruvoyl-2-diphospho-5'-guanosine + Diphosphate (R12646, EC 2.7.7.105). Catalysed by 2-phospho-L-lactate/phosphoenolpyruvate guanylyltransferase: cofC.
* Enolpyruvoyl-2-diphospho-5'-guanosine <=> Dehydro coenzyme F420-0. Enolpyruvoyl-2-diphospho-5'-guanosine + 7,8-Didemethyl-8-hydroxy-5-deazariboflavin <=> GMP + Dehydro coenzyme F420-0 (R12648, EC 2.7.8.28). Catalysed by LPPG:FO 2-phospho-L-lactate transferase: cofD.
* Dehydro coenzyme F420-0 <=> Coenzyme F420-0. Coenzyme F420-0 + FMN <=> Dehydro coenzyme F420-0 + Reduced FMN (R12720, EC 1.3.8.17). Catalysed by dehydro coenzyme F420 reductase / coenzyme F420-0:L-glutamate ligase / coenzyme F420-1:gamma-L-glutamate ligase: U5C87_20330.
* Oxaloacetate <=> L-Aspartate. L-Aspartate + H2O + Oxygen <=> Oxaloacetate + Ammonia + Hydrogen peroxide (R00357, EC 1.4.3.16). Catalysed by L-aspartate oxidase: U5C87_08800.
* 2-Oxoglutarate <=> Succinyl-CoA. 2-Oxoglutarate + CoA + NAD+ <=> Succinyl-CoA + CO2 + NADH + H+ (R08549, EC 1.2.1.105). Catalysed by dihydrolipoyl dehydrogenase: lpdA; multifunctional 2-oxoglutarate metabolism enzyme: U5C87_20075.
* D-Glutamate <=> D-Glutamine. D-Glutamine + H2O <=> D-Glutamate + Ammonia (R01579, EC 3.5.1.2). Catalysed by glutaminase: glsA; phosphoribosylformylglycinamidine synthase subunit PurQ / glutaminase: purQ.
* L-Glutamine <=> D-Glutamine (R00579, EC 5.1.1.10). Catalysed by amino-acid racemase: U5C87_11210.
* Succinate semialdehyde <=> 2,4-Dihydroxyhept-2-enedioate. Succinate semialdehyde + Pyruvate <=> 2,4-Dihydroxyhept-2-enedioate (R01647, EC 4.1.2.52). Catalysed by 4-hydroxy-2-oxoheptanedioate aldolase: U5C87_00500.
* 2-Methylpropanoyl-CoA <=> 2-Methylprop-2-enoyl-CoA. 2-Methylpropanoyl-CoA + Acceptor <=> 2-Methylprop-2-enoyl-CoA + Reduced acceptor (R02661, EC 1.3.8.5, 1.3.8.7). Catalysed by acyl-CoA dehydrogenase: U5C87_00895, U5C87_00900, U5C87_07165; short-chain 2-methylacyl-CoA dehydrogenase: U5C87_11305.
* 2-Methylprop-2-enoyl-CoA <=> (S)-3-Hydroxyisobutyryl-CoA. 2-Methylprop-2-enoyl-CoA + H2O <=> (S)-3-Hydroxyisobutyryl-CoA (R04224, EC 4.2.1.17). Catalysed by enoyl-CoA hydratase: U5C87_07170, U5C87_19705.
* (S)-3-Hydroxyisobutyrate <=> (S)-Methylmalonate semialdehyde. (S)-3-Hydroxyisobutyrate + NAD+ <=> (S)-Methylmalonate semialdehyde + NADH + H+ (R05066, EC 1.1.1.31). Catalysed by 3-hydroxyisobutyrate dehydrogenase: U5C87_19835.
* (S)-Methylmalonate semialdehyde <=> Propanoyl-CoA. (S)-Methylmalonate semialdehyde + CoA + NAD+ <=> Propanoyl-CoA + CO2 + NADH + H+ (R00935, EC 1.2.1.27). Catalysed by malonate-semialdehyde dehydrogenase (acetylating) / methylmalonate-semialdehyde dehydrogenase: U5C87_14525.
* (S)-Methylmalonate semialdehyde <=> Methylmalonate. (S)-Methylmalonate semialdehyde + NAD+ + H2O <=> Methylmalonate + NADH + H+ (R03869, EC 1.2.1.3). Catalysed by aldehyde dehydrogenase (NAD+): U5C87_11225, U5C87_18165.
* (S)-Methylmalonate semialdehyde <=> L-3-Aminoisobutanoate. L-3-Aminoisobutanoate + 2-Oxoglutarate <=> (S)-Methylmalonate semialdehyde + L-Glutamate (R04188, EC 2.6.1.22). Catalysed by 4-aminobutyrate aminotransferase / (S)-3-amino-2-methylpropionate transaminase / 5-aminovalerate transaminase: gabT.
* 2-Methylpropanoyl-CoA <=> [Dihydrolipoyllysine-residue (2-methylpropanoyl)transferase] S-(2-methylpropanoyl)dihydrolipoyllysine. 2-Methylpropanoyl-CoA + Enzyme N6-(dihydrolipoyl)lysine <=> CoA + [Dihydrolipoyllysine-residue (2-methylpropanoyl)transferase] S-(2-methylpropanoyl)dihydrolipoyllysine (R02662, EC 2.3.1.168). Catalysed by 2-oxoisovalerate dehydrogenase E2 component (dihydrolipoyl transacylase): U5C87_07110.
* D-Phenylalanine <=> Phenylpyruvate. D-Phenylalanine + H2O + Quinone <=> Phenylpyruvate + Ammonia + Hydroquinone (R01374, EC 1.4.5.1). Catalysed by D-amino-acid dehydrogenase: U5C87_00990.
* Phenylpyruvate <=> 2-Hydroxyphenylacetate. Phenylpyruvate + Oxygen <=> 2-Hydroxyphenylacetate + CO2 (R01372, EC 1.13.11.27). Catalysed by 4-hydroxyphenylpyruvate dioxygenase: hppD.
* 2-Phenylacetamide <=> Phenylacetic acid. 2-Phenylacetamide + H2O <=> Phenylacetic acid + Ammonia (R02540, EC 3.5.1.4). Catalysed by amidase: U5C87_22535.
* Maleylpyruvate <=> 3-Fumarylpyruvate (R03868, EC 5.2.1.4). Catalysed by maleylpyruvate isomerase: U5C87_13910.
* L-Phenylalanine <=> 2-Phenylacetamide. L-Phenylalanine + Oxygen <=> 2-Phenylacetamide + CO2 (R00698, EC 1.11.1.21). Catalysed by catalase-peroxidase: katG (U5C87_20560).
* Mandelonitrile <=> Prunasin. Prunasin + H2O <=> Mandelonitrile + D-Glucose (R02558, EC 3.2.1.21). Catalysed by beta-glucosidase: U5C87_02095, U5C87_05100; beta-glucosidase: U5C87_04305, U5C87_05725.
* Prunasin <=> Amygdalin. Prunasin + D-Glucose <=> Amygdalin + H2O (R02985, EC 3.2.1.21). Catalysed by beta-glucosidase: U5C87_02095, U5C87_05100; beta-glucosidase: U5C87_04305, U5C87_05725.
* Quercetin <=> Isoquercitrin. Isoquercitrin + H2O <=> Quercetin + beta-D-Glucose (R13065, EC 3.2.1.21). Catalysed by beta-glucosidase: U5C87_02095, U5C87_05100; beta-glucosidase: U5C87_04305, U5C87_05725.
* 4-Coumaryl alcohol <=> p-Hydroxyphenyl lignin (R04007, EC 1.11.1.21). Catalysed by catalase-peroxidase: katG.
* Coniferyl alcohol <=> Guaiacyl lignin (R02596, EC 1.11.1.21). Catalysed by catalase-peroxidase: katG.
* Sinapyl alcohol <=> Syringyl lignin (R03919, EC 1.11.1.21). Catalysed by catalase-peroxidase: katG.
* Itaconate <=> Itaconyl-CoA. ATP + Itaconate + CoA <=> ADP + Orthophosphate + Itaconyl-CoA (R02404, EC 6.2.1.5). Catalysed by succinyl-CoA synthetase alpha subunit: sucD; succinyl-CoA synthetase beta subunit: sucC.
* 2-Deoxy-5-keto-D-gluconic acid 6-phosphate <=> 2-Deoxy-5-keto-D-gluconic acid. 2-Deoxy-5-keto-D-gluconic acid + ATP <=> 2-Deoxy-5-keto-D-gluconic acid 6-phosphate + ADP (R05661, EC 2.7.1.92). Catalysed by 5-dehydro-2-deoxygluconokinase: iolC (U5C87_04285), iolC (U5C87_06555).
* D-Fructose 6-phosphate <=> D-Fructose 1,6-bisphosphate. Diphosphate + D-Fructose 6-phosphate <=> Orthophosphate + D-Fructose 1,6-bisphosphate (R00764, EC 2.7.1.90). Catalysed by ATP-dependent phosphofructokinase / diphosphate-dependent phosphofructokinase: U5C87_07055.
* GTP <=> Guanosine 3'-diphosphate 5'-triphosphate. ATP + GTP <=> AMP + Guanosine 3'-diphosphate 5'-triphosphate (R00429, EC 2.7.6.5). Catalysed by GTP diphosphokinase / guanosine-3',5'-bis(diphosphate) 3'-diphosphatase: U5C87_15050.
* Guanosine 3'-diphosphate 5'-triphosphate <=> Guanosine 3',5'-bis(diphosphate). Guanosine 3'-diphosphate 5'-triphosphate + H2O <=> Guanosine 3',5'-bis(diphosphate) + Orthophosphate (R03409, EC 3.6.1.11, 3.6.1.40). Catalysed by exopolyphosphatase / guanosine-5'-triphosphate,3'-diphosphate pyrophosphatase: U5C87_08855, U5C87_10005.
* Guanosine 3',5'-bis(diphosphate) <=> GDP. Guanosine 3',5'-bis(diphosphate) + H2O <=> GDP + Diphosphate (R00336, EC 3.1.7.2). Catalysed by GTP diphosphokinase / guanosine-3',5'-bis(diphosphate) 3'-diphosphatase: U5C87_15050.
* GDP <=> GTP. GTP + Pyruvate <=> GDP + Phosphoenolpyruvate (R00430, EC 2.7.1.40). Catalysed by pyruvate kinase: pyk.
* GTP <=> 3',5'-Cyclic GMP. GTP <=> 3',5'-Cyclic GMP + Diphosphate (R00434, EC 4.6.1.1). Catalysed by adenylate cyclase: U5C87_11355.
* Guanine <=> GMP. GMP + Diphosphate <=> Guanine + 5-Phospho-alpha-D-ribose 1-diphosphate (R01229, EC 2.4.2.8). Catalysed by hypoxanthine phosphoribosyltransferase: hpt (U5C87_08725).
* Xanthine <=> Xanthosine 5'-phosphate. Xanthosine 5'-phosphate + Diphosphate <=> Xanthine + 5-Phospho-alpha-D-ribose 1-diphosphate (R02142, EC 2.4.2.8). Catalysed by hypoxanthine phosphoribosyltransferase: hpt.
* Xanthosine 5'-phosphate <=> Xanthosine. Xanthosine 5'-phosphate + H2O <=> Xanthosine + Orthophosphate (R02719, EC 3.1.3.5). Catalysed by 5'-nucleotidase: U5C87_00360; 5'-nucleotidase: U5C87_03005.
* Xanthosine <=> Xanthine. Xanthosine + Orthophosphate <=> Xanthine + alpha-D-Ribose 1-phosphate (R02297, EC 2.4.2.1). Catalysed by purine-nucleoside phosphorylase: U5C87_11245.
* dGTP <=> dGMP. dGTP + H2O <=> dGMP + Diphosphate (R01855, EC 3.6.1.-). Catalysed by XTP/dITP diphosphohydrolase: rdgB (U5C87_11895).
* dGTP <=> Deoxyguanosine. dGTP + H2O <=> Deoxyguanosine + Triphosphate (R01856, EC 3.1.5.1). Catalysed by dGTPase: U5C87_17970.
* Deoxyguanosine <=> dGMP. dGMP + H2O <=> Deoxyguanosine + Orthophosphate (R01968, EC 3.1.3.5). Catalysed by 5'-nucleotidase: U5C87_00360; 5'-nucleotidase: U5C87_03005.
* Deoxyguanosine <=> Guanine. Deoxyguanosine + Orthophosphate <=> Guanine + 2-Deoxy-D-ribose 1-phosphate (R01969, EC 2.4.2.1). Catalysed by purine-nucleoside phosphorylase: U5C87_11245.
* Dihydrofolate <=> Folate. Dihydrofolate + NAD+ <=> Folate + NADH + H+ (R02235, EC 1.5.1.3). Catalysed by dihydrofolate reductase: U5C87_18420.
* Folate <=> Tetrahydrofolate. Tetrahydrofolate + 2 NAD+ <=> Folate + 2 NADH + 2 H+ (R00937, EC 1.5.1.3). Catalysed by dihydrofolate reductase: U5C87_18420.
* Tetrahydrofolate <=> 10-Formyltetrahydrofolate. 10-Formyltetrahydrofolate + H2O <=> Formate + Tetrahydrofolate (R00944, EC 3.5.1.10). Catalysed by formyltetrahydrofolate deformylase: purU (U5C87_12460), purU (U5C87_22095).
* Folinic acid <=> 5,10-Methenyltetrahydrofolate. ATP + Folinic acid + H+ <=> ADP + Orthophosphate + 5,10-Methenyltetrahydrofolate (R02301, EC 6.3.3.2). Catalysed by 5-formyltetrahydrofolate cyclo-ligase: U5C87_09715.
* Tetrahydrofolate <=> 10-Formyltetrahydrofolate. L-Methionyl-tRNA + 10-Formyltetrahydrofolate <=> Tetrahydrofolate + N-Formylmethionyl-tRNA (R03940, EC 2.1.2.9). Catalysed by methionyl-tRNA formyltransferase: fmt (U5C87_13525).
* Tetrahydrofolate <=> 5,10-Methenyltetrahydrofolate. 5'-Phosphoribosylglycinamide + 5,10-Methenyltetrahydrofolate + H2O <=> 5'-Phosphoribosyl-N-formylglycinamide + Tetrahydrofolate (R04326, EC 2.1.2.2). Catalysed by phosphoribosylglycinamide formyltransferase 1: purN.
* Folate <=> Tetrahydrofolate. Tetrahydrofolate + 2 NADP+ <=> Folate + 2 NADPH + 2 H+ (R00940, EC 1.5.1.3). Catalysed by dihydrofolate reductase: U5C87_18420.
* Dihydrofolate <=> Folate. Dihydrofolate + NADP+ <=> Folate + NADPH + H+ (R02236, EC 1.5.1.3). Catalysed by dihydrofolate reductase: U5C87_18420.
* L-Methionine <=> Methanethiol. O-Acetyl-L-homoserine + Methanethiol <=> L-Methionine + Acetate (R00651, EC 2.5.1.49). Catalysed by O-acetylhomoserine (thiol)-lyase: U5C87_11480.
* Thiosulfate <=> Sulfite. Thiosulfate + Cyanide ion <=> Sulfite + Thiocyanate (R01931, EC 2.8.1.1). Catalysed by thiosulfate/3-mercaptopyruvate sulfurtransferase: U5C87_11295, U5C87_18000.
* Adenylyl sulfate <=> P1,P4-Bis(5'-adenosyl)tetraphosphate. Adenylyl sulfate + ATP <=> Sulfate + P1,P4-Bis(5'-adenosyl)tetraphosphate (R01618, EC 2.7.7.53). Catalysed by ATP adenylyltransferase: U5C87_15130.
* AMP <=> Adenosine. ATP + Adenosine <=> ADP + AMP (R00185, EC 2.7.1.20). Catalysed by adenosine kinase: U5C87_16665.
* Adenosine <=> Adenine. Adenosine + Orthophosphate <=> Adenine + alpha-D-Ribose 1-phosphate (R01561, EC 2.4.2.1). Catalysed by purine-nucleoside phosphorylase: U5C87_11245; purine-nucleoside/S-methyl-5'-thioadenosine phosphorylase / adenosine deaminase: U5C87_12955.
* AMP <=> Adenine. AMP + Diphosphate <=> Adenine + 5-Phospho-alpha-D-ribose 1-diphosphate (R00190, EC 2.4.2.7). Catalysed by adenine phosphoribosyltransferase: U5C87_14180, U5C87_15055.
* P1,P4-Bis(5'-adenosyl)tetraphosphate <=> ADP. ADP + ATP <=> Orthophosphate + P1,P4-Bis(5'-adenosyl)tetraphosphate (R00126, EC 2.7.7.53). Catalysed by ATP adenylyltransferase: U5C87_15130.
* ATP <=> 3',5'-Cyclic AMP. ATP <=> 3',5'-Cyclic AMP + Diphosphate (R00089, EC 4.6.1.1). Catalysed by adenylate cyclase: U5C87_11355.
* 3',5'-Cyclic AMP <=> AMP. 3',5'-Cyclic AMP + H2O <=> AMP (R00191, EC 3.1.4.53). Catalysed by 3',5'-cyclic-AMP phosphodiesterase: U5C87_04515.
* dATP <=> dADP. dATP + Pyruvate <=> dADP + Phosphoenolpyruvate (R01138, EC 2.7.1.40). Catalysed by pyruvate kinase: pyk.
* dADP <=> dAMP. ATP + dAMP <=> ADP + dADP (R01547, EC 2.7.4.3). Catalysed by adenylate kinase: U5C87_21260.
